One subsystem of Path2Models BMID000000141338, a genome-scale metabolic model of Croceibacter atlanticus (strain ATCC BAA-628 / HTCC2559 / KCTC 12090): 27 reactions and 46 genes.
The model assigns no subsystems; reactions are grouped by the KEGG pathway of their KEGG reaction, so a group may be only a fragment of its pathway. Arrows are two-way because the pipeline did not curate directions.

1. L-serine hydro-lyase (adding homocysteine; L-cystathionine-forming), EC 4.2.1.22
   H2O + L-cystathionine dizwitterion ⇌ homocysteine zwitterion + L-serine  (intracellular)
   Genes: CA2559_RS00155 [CA2559_00130] or CA2559_RS08015 [CA2559_08106] or MetaCyc_GHTE_32_MONOMER or MetaCyc_GHTE_1630_MONOMER or MetaCyc_GHTE_2296_MONOMER

2. 5,10-Methylenetetrahydrofolate:glycine hydroxymethyltransferase, EC 2.1.2.1
   (6R)-5,10-methylenetetrahydrofolate + H2O + glycine ⇌ L-serine + (6S)-5,6,7,8-tetrahydrofolate  (intracellular)
   Genes: glyA [CA2559_09233] or gcvT [CA2559_11173] or MetaCyc_GHTE_1854_MONOMER or MetaCyc_GHTE_1855_MONOMER

3. L-serine ammonia-lyase, EC 4.2.1.13, 4.3.1.15, 4.3.1.17, 4.3.1.19
   NH4(+) + pyruvate ⇌ L-serine  (intracellular)
   Genes: CA2559_RS10560 [CA2559_10673] or MetaCyc_GHTE_2149_MONOMER

4. CDP-diacylglycerol:L-serine 3-phosphatidyltransferase, EC 2.7.8.8
   H(+) + CMP + 3-sn-phosphatidyl-L-serine ⇌ a CDP-diacylglycerol + L-serine  (intracellular)
   Genes: CA2559_RS12205 [CA2559_12373] or MetaCyc_GHTE_2490_MONOMER

5. L-serine hydro-lyase [adding 1-C-(indol-3-yl)glycerol 3-phosphate; L-tryptophan and glyceraldehyde-3-phosphate-forming], EC 4.2.1.20
   H2O + D-glyceraldehyde 3-phosphate + L-tryptophan zwitterion ⇌ L-serine + (1S,2R)-1-C-(indol-3-yl)glycerol 3-phosphate(2-)  (intracellular)
   Genes: trpB [CA2559_06380] or trpA [CA2559_08026] or MetaCyc_GHTE_1291_MONOMER or MetaCyc_GHTE_1297_MONOMER or MetaCyc_GHTE_1614_MONOMER

6. L-serine hydro-lyase (adding hydrogen sulfide, L-cysteine-forming), EC 4.2.1.22, 4.4.1.1
   H2O + L-cysteine zwitterion ⇌ H(+) + L-serine + hydrogen sulfide  (intracellular)
   Genes: CA2559_RS00155 [CA2559_00130] or CA2559_RS08015 [CA2559_08106]

7. L-Serine:glyoxylate aminotransferase, EC 2.6.1.45
   L-serine + glyoxylate ⇌ glycine + 3-hydroxypyruvate  (intracellular)
   Genes: glyA [CA2559_09233]

8. L-Allothreonine acetaldehyde-lyase, EC 4.1.2.48, 4.1.2.49, 4.1.2.5
   glycine + acetaldehyde ⇌ L-allothreonine zwitterion  (intracellular)
   Genes: CA2559_RS07985 [CA2559_08076] or MetaCyc_GHTE_1624_MONOMER

9. L-threonine acetaldehyde-lyase (glycine-forming), EC 4.1.2.48, 4.1.2.5
   glycine + acetaldehyde ⇌ L-threonine zwitterion  (intracellular)
   Genes: CA2559_RS07985 [CA2559_08076] or MetaCyc_GHTE_1624_MONOMER

10. O-phospho-L-homoserine phosphate-lyase (adding water;L-threonine-forming), EC 4.2.3.1, 4.2.99.2
   O-phosphonato-L-homoserine(2-) + H2O ⇌ L-threonine zwitterion + phosphate  (intracellular)
   Genes: thrC [CA2559_07410] or MetaCyc_GHTE_1503_MONOMER

11. L-threonine:NAD+ oxidoreductase, EC 1.1.1.103
   2 H(+) + NADH(2-) + L-2-amino-3-oxobutanoate ⇌ L-threonine zwitterion + NAD(+)  (intracellular)
   Genes: MetaCyc_GHTE_961_MONOMER

12. 3-Phospho-D-glycerate:NAD+ 2-oxidoreductase, EC 1.1.1.95
   H(+) + NADH(2-) + 3-phospho-hydroxypyruvate ⇌ 3-phospho-D-glycerate + NAD(+)  (intracellular)
   Genes: CA2559_RS03755 [CA2559_03740] or CA2559_RS08595 [CA2559_08686] or MetaCyc_GHTE_760_MONOMER or MetaCyc_GHTE_1746_MONOMER

13. 2-Phospho-D-glycerate 2,3-phosphomutase, EC 5.4.2.1, 5.4.2.4
   3-phospho-D-glycerate ⇌ 2-phospho-D-glycerate  (intracellular)
   Genes: gpmI [CA2559_12103] or MetaCyc_GHTE_2435_MONOMER or MetaCyc_GHTE_2436_MONOMER

14. L-Homoserine:NAD+ oxidoreductase, EC 1.1.1.3
   H(+) + NADH(2-) + L-aspartate 4-semialdehyde ⇌ L-homoserine zwitterion + NAD(+)  (intracellular)
   Genes: thrA [CA2559_07425]

15. ATP:L-homoserine O-phosphotransferase, EC 2.7.1.39
   H(+) + O-phosphonato-L-homoserine(2-) + ADP ⇌ ATP + L-homoserine zwitterion  (intracellular)
   Genes: CA2559_RS07400 [CA2559_07415] or MetaCyc_GHTE_1504_MONOMER

16. L-homoserine:NADP+ oxidoreductase, EC 1.1.1.3
   H(+) + L-aspartate 4-semialdehyde + NADPH ⇌ L-homoserine zwitterion + NADP(+)  (intracellular)
   Genes: thrA [CA2559_07425] or MetaCyc_GHTE_1219_MONOMER

17. L-Aspartate-4-semialdehyde:NADP+ oxidoreductase (phosphorylating), EC 1.2.1.11
   H(+) + 4-phosphonato-L-aspartic acid(2-) + NADPH ⇌ L-aspartate 4-semialdehyde + NADP(+) + phosphate  (intracellular)
   Genes: CA2559_RS02415 [CA2559_02400] or MetaCyc_GHTE_490_MONOMER

18. dihydrolipoylprotein:NAD+ oxidoreductase, EC 1.8.1.4
   H(+) + NADH(2-) + lipoylprotein ⇌ dihydrolipoylprotein + NAD(+)  (intracellular)
   Genes: lpdA [CA2559_06220] or lpdA [CA2559_12463]

19. S-aminomethyldihydrolipoylprotein:(6S)-tetrahydrofolate aminomethyltransferase (ammonia-forming), EC 2.1.2.10
   NH4(+) + dihydrolipoylprotein + (6R)-5,10-methylenetetrahydrofolate ⇌ (6S)-5,6,7,8-tetrahydrofolate + S(8)-aminomethyldihydrolipoylprotein  (intracellular)
   Genes: gcvT [CA2559_11173] or glyA [CA2559_09233]

20. glycine:lipoylprotein oxidoreductase (decarboxylating and acceptor-aminomethylating), EC 1.4.4.2
   CO(2) + S(8)-aminomethyldihydrolipoylprotein ⇌ glycine + lipoylprotein  (intracellular)
   Genes: gcvP [CA2559_07640]

21. Acetyl-CoA:glycine C-acetyltransferase, EC 2.3.1.29, 2.3.1.37
   H(+) + CoA + L-2-amino-3-oxobutanoate ⇌ acetyl-CoA(4-) + glycine  (intracellular)
   Genes: kbl [CA2559_03185] or CA2559_RS08030 [CA2559_08121] or MetaCyc_GHTE_647_MONOMER

22. L-threonine ammonia-lyase (2-oxobutanoate-forming), EC 4.3.1.19
   NH4(+) + 2-oxobutanoate ⇌ L-threonine zwitterion  (intracellular)
   Genes: MetaCyc_GHTE_2149_MONOMER

23. O-phospho-L-serine phosphohydrolase, EC 3.1.3.2, 3.1.3.26, 3.1.3.3, 3.1.3.8
   H2O + O-phospho-L-serine ⇌ L-serine + phosphate  (intracellular)

24. ATP:L-aspartate 4-phosphotransferase, EC 2.7.2.4
   ATP + L-aspartate(1-) ⇌ 4-phosphonato-L-aspartic acid(2-) + ADP  (intracellular)
   Genes: CA2559_RS02325 [CA2559_02310] or thrA [CA2559_07425] or MetaCyc_GHTE_472_MONOMER or MetaCyc_GHTE_1219_MONOMER or MetaCyc_GHTE_1506_MONOMER

25. 3-Phosphoserine:2-oxoglutarate aminotransferase, EC 2.6.1.52
   2-oxoglutarate + O-phospho-L-serine ⇌ 3-phospho-hydroxypyruvate + L-glutamate  (intracellular)
   Genes: serC [CA2559_08691] or MetaCyc_GHTE_1747_MONOMER

26. L-cystathionine cysteine-lyase (deaminating; 2-oxobutanoate-forming), EC 4.4.1.1
   H2O + L-cystathionine dizwitterion ⇌ NH4(+) + 2-oxobutanoate + L-cysteine zwitterion  (intracellular)
   Genes: MetaCyc_GHTE_1630_MONOMER

27. aminoacetone:oxygen oxidoreductase(deaminating), EC 1.4.3.21, 1.4.3.4
   NH4(+) + hydrogen peroxide + methylglyoxal ⇌ ammonioacetone + H2O + dioxygen  (intracellular)

Subsystem: Glycine, serine and threonine metabolism